One subsystem of Bacillus_cereus_03BB108_SEED_model (yw595/SEED), a genome-scale metabolic model of Bacillus cereus 03BB108: 10 reactions and 17 genes.
The model file names no subsystems; reactions are grouped by the subsystem or pathway that their identifiers have in BiGG, VMH, KEGG or MetaCyc, so a group may be only a fragment of its pathway.

1. Acetyl-CoA:D-glucosamine-1-phosphate N-acetyltransferase, EC 2.3.1.4
   Acetyl-CoA + D-Glucosamine1-phosphate => CoA + H+ + N-Acetyl-D-glucosamine1-phosphate  (cytosol)
   Genes: peg.5033

2. UTP:N-acetyl-alpha-D-glucosamine-1-phosphate uridylyltransferase, EC 2.7.7.23
   UTP + N-Acetyl-D-glucosamine1-phosphate <=> PPi + UDP-N-acetylglucosamine  (cytosol)
   Genes: peg.5033

3. UDP-N-acetyl-D-glucosamine 2-epimerase, EC 5.1.3.14
   H2O + UDP-N-acetylglucosamine <=> UDP + N-Acetyl-D-mannosamine  (cytosol)
   Genes: peg.3272

4. Phosphoenolpyruvate:UDP-N-acetyl-D-glucosamine, EC 2.5.1.7
   UDP-N-acetylglucosamine + Phosphoenolpyruvate <=> Phosphate + H+ + UDP-N-acetylglucosamine enolpyruvate  (cytosol)
   Genes: (peg.3173) or (peg.3146)

5. UDP-N-acetylmuramate:NADP+ oxidoreductase, EC 1.1.1.158, 1.3.1.98
   NADPH + H+ + UDP-N-acetylglucosamine enolpyruvate => NADP + UDP-MurNAc  (cytosol)
   Genes: (peg.3367 and peg.5224) or (peg.2738)

6. UDP-N-acetyl-D-glucosamine 2-epimerase, EC 5.1.3.14
   UDP-N-acetylglucosamine <=> UDP-N-acetyl-D-mannosamine  (cytosol)
   Genes: peg.3272

7. UDP-N-acetyl-D-glucosamine 4-epimerase, EC 5.1.3.7
   UDP-N-acetylglucosamine <=> UDP-N-acetyl-D-galactosamine  (cytosol)
   Genes: (peg.3008 and peg.3195 and peg.3198) or (peg.5414 and peg.5415 and peg.5416) or (peg.1920)

8. N-Acetyl-D-glucosamine-6-phosphate amidohydrolase, EC 3.5.1.25
   H2O + N-Acetyl-D-glucosamine 6-phosphate <=> Acetate + D-Glucosamine phosphate  (cytosol)
   Genes: peg.3517

9. D-Glucosamine 1-phosphate 1,6-phosphomutase, EC 5.4.2.2
   D-Glucosamine1-phosphate <=> D-Glucosamine phosphate  (cytosol)
   Genes: peg.3762

10. D-Glucosamine-6-phosphate ketol-isomerase(deaminating), EC 3.5.99.6
   H2O + D-Glucosamine phosphate => NH3 + D-fructose-6-phosphate  (cytosol)
   Genes: peg.3516

Subsystem: Amino sugar and nucleotide sugar metabolism